Citrate cycle (TCA cycle) in Lactobacillus hominis DSM 23910 = CRBIP 24.179
Subsystem of 872328.3 (emmamglass/ProbioticsAndWomensHealth), a genome-scale metabolic model of Lactobacillus hominis DSM 23910 = CRBIP 24.179. It holds 3 reactions and 3 genes.
The model file names no subsystems; reactions are grouped by the subsystem or pathway that their identifiers have in BiGG, VMH, KEGG or MetaCyc, so a group may be only a fragment of its pathway.
Gene identifiers with a prefix, such as lamy:B1745_03145, appear to be sequence matches in KEGG and can belong to other species.

reaction | equation | compartment | EC | gene rule | PMID
rxn30643_c: Complex_II | Q + Succinate <=> QH2 + Fumarate | cytosol | 1.3.5.1 | lamy:B1745_03145 or bcir:C2I06_14410 | -
rxn33856_c: Fumarate Hydratase | L-Malate <=> H2O + Fumarate | cytosol | 4.2.1.2 | ljn:T285_04095 | -
rxn14048_c: 2-oxoglutarate:ferredoxin oxidoreductase (decarboxylating) | CO2 + H+ + Succinyl-CoA + 2 Reducedferredoxin <=> CoA + 2-Oxoglutarate + 2 Oxidizedferredoxin | cytosol | 1.2.7.3 | - | -